Cardiolipin Biosynthesis CL(i-13:0/i-19:0/i-18:0/i-14:0) (SMP0059403, PW060342)

Organism: Homo sapiens
Category: Disease

Steps:
1. NADH + Dihydroxyacetone phosphate + Hydrogen Ion => NAD + Glycerol 3-phosphate; enzyme: Glycerol-3-phosphate dehydrogenase [NAD(+)], cytoplasmic (GPD1)
2. Isotridecanoyl-CoA + Glycerol 3-phosphate => Coenzyme A + LPA(i-13:0/0:0); enzyme: Glycerol-3-phosphate acyltransferase 1, mitochondrial (GPAM)
3. LPA(i-13:0/0:0) + Isononadecanoyl-CoA => Coenzyme A + PA(i-13:0/i-19:0); enzyme: 1-acyl-sn-glycerol-3-phosphate acyltransferase epsilon (AGPAT5)
4. Cytidine triphosphate + PA(i-13:0/i-19:0) => CDP-DG(i-13:0/i-19:0) + Pyrophosphate; enzyme: Phosphatidate cytidylyltransferase 2 (CDS2); EC 2.7.7.41
5. CDP-DG(i-13:0/i-19:0) + Glycerol 3-phosphate => PGP(i-13:0/i-19:0) + Cytidine monophosphate; enzyme: CDP-diacylglycerol--glycerol-3-phosphate 3-phosphatidyltransferase, mitochondrial (PGS1); EC 2.7.8.5
6. PGP(i-13:0/i-19:0) + Water => PG(i-13:0/i-19:0) + Phosphate; enzyme: Phosphatidylglycerophosphatase and protein-tyrosine phosphatase 1 (PTPMT1)
7. PG(i-13:0/i-19:0) + CDP-DG(i-18:0/i-14:0) => Cytidine monophosphate + CL(i-13:0/i-19:0/i-18:0/i-14:0); enzyme: Cardiolipin synthase (CRLS1)

Linked pathways:
Glycolysis via Dihydroxyacetone phosphate

Proteins:
Phosphatidate cytidylyltransferase 2 (CDS2, O95674); Cardiolipin synthase (CRLS1, Q9UJA2); CDP-diacylglycerol--glycerol-3-phosphate 3-phosphatidyltransferase, mitochondrial (PGS1, Q32NB8); Glycerol-3-phosphate acyltransferase 1, mitochondrial (GPAM, Q9HCL2); Glycerol-3-phosphate dehydrogenase [NAD(+)], cytoplasmic (GPD1, P21695); Phosphatidylglycerophosphatase and protein-tyrosine phosphatase 1 (PTPMT1, Q8WUK0); 1-acyl-sn-glycerol-3-phosphate acyltransferase epsilon (AGPAT5, Q9NUQ2)

Metabolites:
CDP-DG(i-13:0/i-19:0); CDP-DG(i-18:0/i-14:0); CL(i-13:0/i-19:0/i-18:0/i-14:0); Coenzyme A; Cytidine monophosphate; Cytidine triphosphate; Dihydroxyacetone phosphate; Glycerol 3-phosphate; Hydrogen Ion; Isononadecanoyl-CoA; Isotridecanoyl-CoA; LPA(i-13:0/0:0); NAD; NADH; PA(i-13:0/i-19:0); PG(i-13:0/i-19:0); PGP(i-13:0/i-19:0); Phosphate; Pyrophosphate; Water

Description:
Cardiolipin (CL) is an important component of the inner mitochondrial membrane where it constitutes about 20% of the total lipid composition. It is essential for the optimal function of numerous enzymes that are involved in mitochondrial energy metabolism. (Wikipedia) Cardiolipin biosynthesis occurs mainly in the mitochondria, but there also exists an alternative synthesis route for CDP-diacylglycerol that takes place in the endoplasmic reticulum. This second route may supplement this pathway. All membrane-localized enzymes are coloured dark green in the image. First, dihydroxyacetone phosphate (or glycerone phosphate) from glycolysis is used by the cytosolic enzyme glycerol-3-phosphate dehydrogenase [NAD(+)] to synthesize sn-glycerol 3-phosphate. Second, the mitochondrial outer membrane enzyme glycerol-3-phosphate acyltransferase esterifies an acyl-group to the sn-1 position of sn-glycerol 3-phosphate to form 1-acyl-sn-glycerol 3-phosphate (lysophosphatidic acid or LPA). Third, the enzyme 1-acyl-sn-glycerol-3-phosphate acyltransferase converts LPA into phosphatidic acid (PA or 1,2-diacyl-sn-glycerol 3-phosphate) by esterifying an acyl-group to the sn-2 position of the glycerol backbone. PA is then transferred to the inner mitochondrial membrane to continue cardiolipin synthesis. Fourth, magnesium-dependent phosphatidate cytidylyltransferase catalyzes the conversion of PA into CDP-diacylglycerol. Fifth, CDP-diacylglycerol--glycerol-3-phosphate 3-phosphatidyltransferase synthesizes phosphatidylglycerophosphate (PGP). Sixth, phosphatidylglycerophosphatase and protein-tyrosine phosphatase dephosphorylates PGP to form phosphatidylglycerol (PG). Last, cardiolipin synthase catalyzes the synthesis of cardiolipin by transferring a phosphatidyl group from a second CDP-diacylglycerol to PG. It requires a divalent metal cation cofactor. Newly synthesized cardiolipins undergo remodeling, a process carried out by the enzyme tafazzin. A mutated tafazzin gene disrupts this post-synthetic remodeling and causes Barth syndrome (BTHS), an X-linked human disease (PMID: 16973164). BTHS patients seem to lack acyl specificity and consequently, many potential cardiolipin species can exist (PMID: 16226238).

References:
PMID 16678169, PMID 21173190, PMID 22409430, PMID 18238778, PMID 16460752, PMID 24549054, PMID 7772607, PMID 14702039, PMID 17974005